Pathway: Monobactam biosynthesis - Bacillus sp. DU-106
KEGG pathway bacd00261
Organism: Bacillus sp. DU-106 (Prokaryotes > Bacteria > Bacilli > Bacillus)
The steps and any description are KEGG's general ones. This genome's genes are matched to them by orthology.
Only part of this genome's gene assignments is listed here.
Class: Metabolism > Biosynthesis of other secondary metabolites

Monobactams are beta-lactam antibiotics containing a monocyclic beta-lactam nucleus, which is structurally different from penicillin and cephalosporin core structures with another fused ring. This diagram shows biosynthesis of nocardicin A, a naturally occurring monobactam, via the pentapeptide formed by condensation of L-4-hydroxyphenylglycine (L-pHPG), L-arginine and L-serine. Other naturally occurring monobactams are also shown but the biosynthetic pathway is not yet fully characterized. Sulfazecin and other 3-aminomonobactamic acid derivatives are derived from serine or threonine, and tabtoxinine-beta-lactam is a phytotoxin. Aztreonam, a synthetic monobactam originally isolated as SQ 26,180 from Chromobacterium violaceum, is the first clinically used monobactam.

Reactions
- Sulfate => Adenylyl sulfate. ATP + Sulfate <=> Diphosphate + Adenylyl sulfate (R00529, EC 2.7.7.4). Catalysed by sulfate adenylyltransferase: sat (C3Y97_07305).
